iEZ481_PCA_Gluc (JuBiotech/Supplement_to_Heinzel_et_al._MaxEnt_2024): GlycolysisGluconeogenesis
Organism: an organism or community that the file does not name
14 reactions and 14 genes.

- atp + glc-D → adp + g6p in the cytoplasm. glk, encoded by glk.
- g6p ⇌ f6p in the cytoplasm. pgi, encoded by pgi.
- atp + f6p → adp + fdp in the cytoplasm. pfkA, encoded by pfkA.
- fdp + h2o → 3 h + f6p + pi in the cytoplasm. fbp, encoded by fbp.
- fdp ⇌ dhap + g3p in the cytoplasm. fda, encoded by fda.
- dhap ⇌ g3p in the cytoplasm. tpiA, encoded by tpiA.
- 2 h + pi + g3p + nad → 13dpg + nadh in the cytoplasm. gapA, encoded by gapA.
- 13dpg + nadph → pi + g3p + nadp in the cytoplasm. gapB, encoded by gapB.
- adp + 13dpg ⇌ atp + 3pg in the cytoplasm. pgk, encoded by pgk.
- 3pg ⇌ 2pg in the cytoplasm. pgm, encoded by pgm.
- 2pg ⇌ h2o + pep in the cytoplasm. eno, encoded by eno.
- adp + pep → atp + pyr in the cytoplasm. pyk, encoded by pyk.
- atp + h2o + pyr → 3 h + pi + pep + amp in the cytoplasm. pps, encoded by pps. Closed in the default model.
- nad + pyr + coa → h + nadh + co2 + accoa in the cytoplasm. pdh, encoded by pdh.